Ethylbenzene degradation in Achromobacter xylosoxidans (strain A8)
Subsystem of Path2Models BMID000000141388, a genome-scale metabolic model of Achromobacter xylosoxidans (strain A8). It holds 2 reactions and 7 genes.
The model assigns no subsystems; reactions are grouped by the KEGG pathway of their KEGG reaction, so a group may be only a fragment of its pathway. Arrows are two-way because the pipeline did not curate directions.

1. R05506 (MNXR59866_i), EC 2.3.1.-, 2.3.1.16
   CoA + 3-oxo-3-phenylpropionyl-CoA <-> acetyl-CoA(4-) + benzoyl-CoA  (intracellular)
   Genes: AXYL_03712 or AXYL_04501

2. R05440 (MNXR16109_i), EC 1.14.12.-
   H(+) + NADH(2-) + ethylbenzene + dioxygen <-> cis-1,2-dihydro-3-ethylcatechol + NAD(+)  (intracellular)
   Genes: AXYL_00937 or AXYL_01296 or AXYL_02470 or AXYL_02471 or AXYL_06577